A KEGG organism pathway
Organism: Spirosoma oryzicola (Prokaryotes > Bacteria > Bacteroidota > Spirosoma)
Genes are placed on KEGG's reference pathway by orthology. The organism may not use every step.

[Reaction sequence 1]
Step 1: ADP => dADP. dADP + Thioredoxin disulfide + H2O <=> Thioredoxin + ADP (R02017, EC 1.17.4.1). Catalysed by ribonucleoside-diphosphate reductase alpha chain: LQ777_17475; ribonucleoside-diphosphate reductase beta chain: LQ777_02765.
Step 2: dADP <=> dATP. ATP + dADP <=> ADP + dATP (R01137, EC 2.7.4.6). Catalysed by nucleoside-diphosphate kinase: LQ777_22655.
Step 3: New starting compound: GDP => dGDP. dGDP + Thioredoxin disulfide + H2O <=> GDP + Thioredoxin (R02019, EC 1.17.4.1). Catalysed by ribonucleoside-diphosphate reductase alpha chain: LQ777_17475; ribonucleoside-diphosphate reductase beta chain: LQ777_02765.
Step 4: dGDP <=> dGTP. ATP + dGDP <=> ADP + dGTP (R01857, EC 2.7.4.6). Catalysed by nucleoside-diphosphate kinase: LQ777_22655.
Step 5: New starting compound: CDP => dCDP. dCDP + Thioredoxin disulfide + H2O <=> Thioredoxin + CDP (R02024, EC 1.17.4.1). Catalysed by ribonucleoside-diphosphate reductase alpha chain: LQ777_17475; ribonucleoside-diphosphate reductase beta chain: LQ777_02765.
Step 6: dCDP <=> dCTP. ATP + dCDP <=> ADP + dCTP (R02326, EC 2.7.4.6). Catalysed by nucleoside-diphosphate kinase: LQ777_22655.
Step 7: New starting compound: UDP <=> dUDP. dUDP + Thioredoxin disulfide + H2O <=> Thioredoxin + UDP (R02018, EC 1.17.4.1). Catalysed by ribonucleoside-diphosphate reductase alpha chain: LQ777_17475; ribonucleoside-diphosphate reductase beta chain: LQ777_02765.
Step 8: dUDP <=> dUTP. ATP + dUDP <=> ADP + dUTP (R02331, EC 2.7.4.6). Catalysed by nucleoside-diphosphate kinase: LQ777_22655.

[Reaction sequence 2]
Step 1: IMP => Xanthosine 5'-phosphate. IMP + NAD+ + H2O <=> Xanthosine 5'-phosphate + NADH + H+ (R01130, EC 1.1.1.205). Catalysed by IMP dehydrogenase: guaB (LQ777_05085).
Step 2: Xanthosine 5'-phosphate => GMP. ATP + Xanthosine 5'-phosphate + Ammonia <=> AMP + Diphosphate + GMP (R01230, EC 6.3.5.2). Catalysed by GMP synthase (glutamine-hydrolysing): guaA (LQ777_05220). Alternatively: ATP + Xanthosine 5'-phosphate + L-Glutamine + H2O <=> AMP + Diphosphate + GMP + L-Glutamate (R01231, EC 6.3.5.2). Catalysed by GMP synthase (glutamine-hydrolysing): guaA.
Step 3: GMP <=> GDP. ATP + GMP <=> ADP + GDP (R00332, EC 2.7.4.8). Catalysed by guanylate kinase: gmk (LQ777_00225).
Step 4: GDP <=> GTP. ATP + GDP <=> ADP + GTP (R00330, EC 2.7.4.6). Catalysed by nucleoside-diphosphate kinase: LQ777_22655.

[Reaction sequence 3]
Step 1: UMP <=> UDP. ATP + UMP <=> ADP + UDP (R00158, EC 2.7.4.22). Catalysed by uridylate kinase: pyrH (LQ777_13000).
Step 2: UDP <=> UTP. ATP + UDP <=> ADP + UTP (R00156, EC 2.7.4.6). Catalysed by nucleoside-diphosphate kinase: LQ777_22655.
Step 3: UTP => CTP. ATP + UTP + Ammonia <=> ADP + Orthophosphate + CTP (R00571, EC 6.3.4.2). Catalysed by CTP synthase: LQ777_09415. Alternatively: ATP + UTP + L-Glutamine + H2O <=> ADP + Orthophosphate + CTP + L-Glutamate (R00573, EC 6.3.4.2). Catalysed by CTP synthase: LQ777_09415.
Step 4: CTP <=> CDP. ATP + CDP <=> ADP + CTP (R00570, EC 2.7.4.6). Catalysed by nucleoside-diphosphate kinase: LQ777_22655.

[Reaction sequence 4 (genes listed for only part of it)]
Step 1: AMP => IMP. Reaction R00181. No gene is listed for this step.
Step 2: IMP => Inosine. IMP + H2O <=> Inosine + Orthophosphate (R01126, EC 3.1.3.5). Catalysed by 5'-nucleotidase: LQ777_06875; 5'/3'-nucleotidase: surE (LQ777_11770).
Step 3: From the substrate of step 1: AMP => Adenosine. AMP + H2O <=> Adenosine + Orthophosphate (R00183, EC 3.1.3.5). Catalysed by 5'-nucleotidase: LQ777_06875; 5'/3'-nucleotidase: surE.
Step 4: Adenosine => Inosine. Adenosine + H2O <=> Inosine + Ammonia (R01560, EC 3.5.4.4). Catalysed by purine-nucleoside/S-methyl-5'-thioadenosine phosphorylase / adenosine deaminase: pgeF (LQ777_20390).
Step 5: Inosine <=> Hypoxanthine. Inosine + Orthophosphate <=> Hypoxanthine + alpha-D-Ribose 1-phosphate (R01863, EC 2.4.2.1). Catalysed by purine-nucleoside/S-methyl-5'-thioadenosine phosphorylase / adenosine deaminase: pgeF.
Step 6: Hypoxanthine => Xanthine. Hypoxanthine + NAD+ + H2O <=> Xanthine + NADH + H+ (R01768, EC 1.17.1.4). Catalysed by xanthine dehydrogenase YagR molybdenum-binding subunit: LQ777_11390, LQ777_24205, LQ777_26850; xanthine dehydrogenase YagS FAD-binding subunit: LQ777_11385, LQ777_24210, LQ777_26855; xanthine dehydrogenase YagT iron-sulfur-binding subunit: LQ777_11380, LQ777_24215, LQ777_26860.
Step 7: Xanthine => Urate. Xanthine + NAD+ + H2O <=> Urate + NADH + H+ (R02103, EC 1.17.1.4). Catalysed by xanthine dehydrogenase YagR molybdenum-binding subunit: LQ777_11390, LQ777_24205, LQ777_26850; xanthine dehydrogenase YagS FAD-binding subunit: LQ777_11385, LQ777_24210, LQ777_26855; xanthine dehydrogenase YagT iron-sulfur-binding subunit: LQ777_11380, LQ777_24215, LQ777_26860.

[Reaction sequence 5]
Step 1: IMP => N6-(1,2-Dicarboxyethyl)-AMP. GTP + IMP + L-Aspartate <=> GDP + Orthophosphate + N6-(1,2-Dicarboxyethyl)-AMP (R01135, EC 6.3.4.4). Catalysed by adenylosuccinate synthase: LQ777_12305.
Step 2: N6-(1,2-Dicarboxyethyl)-AMP => AMP. N6-(1,2-Dicarboxyethyl)-AMP <=> Fumarate + AMP (R01083, EC 4.3.2.2). Catalysed by adenylosuccinate lyase: purB (LQ777_23475).
Step 3: AMP <=> ADP. ATP + AMP <=> 2 ADP (R00127, EC 2.7.4.3). Catalysed by adenylate kinase: LQ777_22275.
Step 4: ADP <=> ATP. ATP + NDP <=> ADP + Nucleoside triphosphate (R00331, EC 2.7.4.6). Catalysed by nucleoside-diphosphate kinase: LQ777_22655.

[Reaction sequence 6]
Step 1: GMP => Guanosine. GMP + H2O <=> Guanosine + Orthophosphate (R01227, EC 3.1.3.5). Catalysed by 5'-nucleotidase: LQ777_06875; 5'/3'-nucleotidase: surE.
Step 2: Guanosine <=> Guanine. Guanosine + Orthophosphate <=> Guanine + alpha-D-Ribose 1-phosphate (R02147, EC 2.4.2.1). Catalysed by purine-nucleoside/S-methyl-5'-thioadenosine phosphorylase / adenosine deaminase: pgeF.
Step 3: Guanine => Xanthine. Guanine + H2O <=> Xanthine + Ammonia (R01676, EC 3.5.4.3). Catalysed by guanine deaminase: LQ777_05960.
Step 4: Xanthine => Urate. Reaction R02103 (LQ777_11390, LQ777_24205, LQ777_26850, LQ777_11385, LQ777_24210, LQ777_26855, LQ777_11380, LQ777_24215, LQ777_26860), as in step 7 of reaction sequence 4.

[Reaction sequence 7 (genes listed for only part of it)]
Step 1: UDP <=> dUDP. Reaction R02018 (LQ777_17475, LQ777_02765), as in step 7 of reaction sequence 1.
Step 2: dUDP <=> dUTP. Reaction R02331 (LQ777_22655), as in step 8 of reaction sequence 1.
Step 3: dUTP => dUMP. Reaction R02100. No gene is listed for this step.
Step 4: dUMP => dTMP. dUMP + 5,10-Methylenetetrahydrofolate <=> Dihydrofolate + dTMP (R02101, EC 2.1.1.45). Catalysed by thymidylate synthase: LQ777_05875.
Step 5: dTMP => dTDP. Reaction R02094. No gene is listed for this step.
Step 6: dTDP <=> dTTP. ATP + dTDP <=> ADP + dTTP (R02093, EC 2.7.4.6). Catalysed by nucleoside-diphosphate kinase: LQ777_22655.

[Further reactions]
* AMP => Adenine. AMP + H2O <=> Adenine + D-Ribose 5-phosphate (R00182, EC 3.2.2.4). Catalysed by AMP nucleosidase: LQ777_07370.
* Adenine => Hypoxanthine. Adenine + H2O <=> Hypoxanthine + Ammonia (R01244, EC 3.5.4.2). Catalysed by adenine deaminase: ade (LQ777_07080).
* Hypoxanthine => IMP. IMP + Diphosphate <=> Hypoxanthine + 5-Phospho-alpha-D-ribose 1-diphosphate (R01132, EC 2.4.2.8). Catalysed by hypoxanthine phosphoribosyltransferase: hpt (LQ777_01110).
* dGMP => Deoxyguanosine. dGMP + H2O <=> Deoxyguanosine + Orthophosphate (R01968, EC 3.1.3.5). Catalysed by 5'-nucleotidase: LQ777_06875; 5'/3'-nucleotidase: surE.
* Guanine => GMP. GMP + Diphosphate <=> Guanine + 5-Phospho-alpha-D-ribose 1-diphosphate (R01229, EC 2.4.2.8). Catalysed by hypoxanthine phosphoribosyltransferase: hpt.
* dGMP <=> dGDP. ATP + dGMP <=> ADP + dGDP (R02090, EC 2.7.4.8). Catalysed by guanylate kinase: gmk.
* Cytosine => Uracil. Cytosine + H2O <=> Uracil + Ammonia (R00974, EC 3.5.4.1). Catalysed by cytosine/creatinine deaminase: LQ777_22910.
* Uracil => UMP. UMP + Diphosphate <=> Uracil + 5-Phospho-alpha-D-ribose 1-diphosphate (R00966, EC 2.4.2.9). Catalysed by uracil phosphoribosyltransferase: upp (LQ777_01675); pyrimidine operon attenuation protein / uracil phosphoribosyltransferase: LQ777_03085, pyrR (LQ777_19960).
* UMP => Uridine. UMP + H2O <=> Uridine + Orthophosphate (R00963, EC 3.1.3.5). Catalysed by 5'-nucleotidase: LQ777_06875; 5'/3'-nucleotidase: surE.
* Uridine => UMP. ATP + Uridine <=> ADP + UMP (R00964, EC 2.7.1.48). Catalysed by uridine kinase: LQ777_23570.
* Uridine => UMP. GTP + Uridine <=> GDP + UMP (R00968, EC 2.7.1.48). Catalysed by uridine kinase: LQ777_23570.
* Uridine => Uracil. Uridine + H2O <=> Uracil + D-Ribose (R01080, EC 3.2.2.3, 3.2.2.8). Catalysed by pyrimidine-specific ribonucleoside hydrolase: rihA (LQ777_04300).
* CMP => Cytidine. CMP + H2O <=> Cytidine + Orthophosphate (R00511, EC 3.1.3.5). Catalysed by 5'-nucleotidase: LQ777_06875; 5'/3'-nucleotidase: surE.
* Cytidine => CMP. ATP + Cytidine <=> ADP + CMP (R00513, EC 2.7.1.48). Catalysed by uridine kinase: LQ777_23570.
* CMP <=> CDP. ATP + CMP <=> ADP + CDP (R00512, EC 2.7.4.25). Catalysed by CMP/dCMP kinase: cmk (LQ777_04855), cmk (LQ777_20505).
* Cytidine => CMP. GTP + Cytidine <=> GDP + CMP (R00517, EC 2.7.1.48). Catalysed by uridine kinase: LQ777_23570.
* Cytidine => Cytosine. Cytidine + H2O <=> Cytosine + D-Ribose (R02137, EC 3.2.2.8). Catalysed by pyrimidine-specific ribonucleoside hydrolase: rihA.
* dCMP => dUMP. dCMP + H2O <=> dUMP + Ammonia (R01663, EC 3.5.4.12). Catalysed by dCMP deaminase: LQ777_12050.
* dUMP => Deoxyuridine. dUMP + H2O <=> Deoxyuridine + Orthophosphate (R02102, EC 3.1.3.5). Catalysed by 5'-nucleotidase: LQ777_06875; 5'/3'-nucleotidase: surE.
* Deoxyuridine => dUMP. ATP + Deoxyuridine <=> ADP + dUMP (R02099, EC 2.7.1.21). Catalysed by thymidine kinase: LQ777_23740.
* dCMP => Deoxycytidine. dCMP + H2O <=> Deoxycytidine + Orthophosphate (R01664, EC 3.1.3.5). Catalysed by 5'-nucleotidase: LQ777_06875; 5'/3'-nucleotidase: surE.
* Deoxycytidine => dCMP. ATP + Deoxycytidine <=> ADP + dCMP (R01666, EC 2.7.1.74). Catalysed by deoxyadenosine/deoxycytidine kinase: LQ777_11790.
* dCMP <=> dCDP. ATP + dCMP <=> ADP + dCDP (R01665, EC 2.7.4.25). Catalysed by CMP/dCMP kinase: cmk.
* dTMP => Thymidine. dTMP + H2O <=> Thymidine + Orthophosphate (R01569, EC 3.1.3.5). Catalysed by 5'-nucleotidase: LQ777_06875; 5'/3'-nucleotidase: surE.
* Thymidine => dTMP. ATP + Thymidine <=> ADP + dTMP (R01567, EC 2.7.1.21). Catalysed by thymidine kinase: LQ777_23740.
* dTTP => dTMP. dTTP + H2O <=> dTMP + Diphosphate (R11323, EC 3.6.1.-). Catalysed by nucleoside triphosphate pyrophosphatase: LQ777_07340.
* Adenosine <=> Adenine. Adenosine + Orthophosphate <=> Adenine + alpha-D-Ribose 1-phosphate (R01561, EC 2.4.2.1). Catalysed by purine-nucleoside/S-methyl-5'-thioadenosine phosphorylase / adenosine deaminase: pgeF.
* Xanthine => Xanthosine 5'-phosphate. Xanthosine 5'-phosphate + Diphosphate <=> Xanthine + 5-Phospho-alpha-D-ribose 1-diphosphate (R02142, EC 2.4.2.8). Catalysed by hypoxanthine phosphoribosyltransferase: hpt.
* Xanthosine 5'-phosphate => Xanthosine. Xanthosine 5'-phosphate + H2O <=> Xanthosine + Orthophosphate (R02719, EC 3.1.3.5). Catalysed by 5'-nucleotidase: LQ777_06875; 5'/3'-nucleotidase: surE.
* UTP => UMP. UTP + H2O <=> UMP + Diphosphate (R00662, EC 3.6.1.-). Catalysed by nucleoside triphosphate pyrophosphatase: LQ777_07340.
* CTP => CMP. CTP + H2O <=> CMP + Diphosphate (R00515, EC 3.6.1.-). Catalysed by nucleoside triphosphate pyrophosphatase: LQ777_07340.
* XTP => Xanthosine 5'-phosphate. XTP + H2O <=> Xanthosine 5'-phosphate + Diphosphate (R02720, EC 3.6.1.66). Catalysed by XTP/dITP diphosphohydrolase: rdgB (LQ777_22670).
* dIDP <=> dITP. ATP + dIDP <=> ADP + dITP (R03530, EC 2.7.4.6). Catalysed by nucleoside-diphosphate kinase: LQ777_22655.
* dITP => 2'-Deoxyinosine 5'-phosphate. dITP + H2O <=> 2'-Deoxyinosine 5'-phosphate + Diphosphate (R03531, EC 3.6.1.66). Catalysed by XTP/dITP diphosphohydrolase: rdgB.
* 2'-Deoxyinosine 5'-phosphate => Deoxyinosine. 2'-Deoxyinosine 5'-phosphate + H2O <=> Deoxyinosine + Orthophosphate (R12958, EC 3.1.3.5). Catalysed by 5'-nucleotidase: LQ777_06875; 5'/3'-nucleotidase: surE.
* IDP <=> ITP. ATP + IDP <=> ADP + ITP (R00722, EC 2.7.4.6). Catalysed by nucleoside-diphosphate kinase: LQ777_22655.
* dAMP <=> dADP. ATP + dAMP <=> ADP + dADP (R01547, EC 2.7.4.3). Catalysed by adenylate kinase: LQ777_22275.
* dAMP => Deoxyadenosine. dAMP + H2O <=> Deoxyadenosine + Orthophosphate (R02088, EC 3.1.3.5). Catalysed by 5'-nucleotidase: LQ777_06875; 5'/3'-nucleotidase: surE.
* Deoxyadenosine => dAMP. ATP + Deoxyadenosine <=> ADP + dAMP (R02089, EC 2.7.1.76). Catalysed by deoxyadenosine/deoxycytidine kinase: LQ777_11790.

Name of this pathway: Nucleotide metabolism - Spirosoma oryzicola
KEGG pathway soq01232
Class: Pathway map

[Modules complete in this genome]
* Adenine ribonucleotide biosynthesis, IMP => ADP,ATP (M00049)
* Guanine ribonucleotide biosynthesis, IMP => GDP,GTP (M00050)
* Pyrimidine ribonucleotide biosynthesis, UMP => UDP/UTP,CDP/CTP (M00052)
* Deoxyribonucleotide biosynthesis, ADP/GDP/CDP/UDP => dATP/dGTP/dCTP/dUTP (M00053)
* Guanine ribonucleotide degradation, GMP => Urate (M00959)
* Adenine ribonucleotide degradation, AMP => Urate (M00958)
